Cardiolipin Biosynthesis CL(a-13:0/a-17:0/i-24:0/i-16:0) (SMP0044603, PW045507)

Organism: Homo sapiens
Category: Disease

Reactions
1. NADH + Dihydroxyacetone phosphate + Hydrogen Ion => NAD + Glycerol 3-phosphate; enzyme: Glycerol-3-phosphate dehydrogenase [NAD(+)], cytoplasmic (GPD1)
2. Anteisotridecanoyl-CoA + Glycerol 3-phosphate => Coenzyme A + LPA(a-13:0/0:0); enzyme: Glycerol-3-phosphate acyltransferase 1, mitochondrial (GPAM)
3. Anteisoheptadecanoyl-CoA + LPA(a-13:0/0:0) => Coenzyme A + PA(a-13:0/a-17:0); enzyme: 1-acyl-sn-glycerol-3-phosphate acyltransferase epsilon (AGPAT5)
4. Cytidine triphosphate + PA(a-13:0/a-17:0) => CDP-DG(a-13:0/a-17:0) + Pyrophosphate; enzyme: Phosphatidate cytidylyltransferase 2 (CDS2); EC 2.7.7.41
5. CDP-DG(a-13:0/a-17:0) + Glycerol 3-phosphate => Cytidine monophosphate + PGP(a-13:0/a-17:0); enzyme: CDP-diacylglycerol--glycerol-3-phosphate 3-phosphatidyltransferase, mitochondrial (PGS1); EC 2.7.8.5
6. Water + PGP(a-13:0/a-17:0) => PG(a-13:0/a-17:0) + Phosphate; enzyme: Phosphatidylglycerophosphatase and protein-tyrosine phosphatase 1 (PTPMT1)
7. PG(a-13:0/a-17:0) + CDP-DG(i-24:0/i-16:0) => Cytidine monophosphate + CL(a-13:0/a-17:0/i-24:0/i-16:0); enzyme: Cardiolipin synthase (CRLS1)

Linked pathways
Glycolysis via Dihydroxyacetone phosphate

Proteins
Phosphatidate cytidylyltransferase 2 (CDS2, O95674); Cardiolipin synthase (CRLS1, Q9UJA2); CDP-diacylglycerol--glycerol-3-phosphate 3-phosphatidyltransferase, mitochondrial (PGS1, Q32NB8); Glycerol-3-phosphate acyltransferase 1, mitochondrial (GPAM, Q9HCL2); Glycerol-3-phosphate dehydrogenase [NAD(+)], cytoplasmic (GPD1, P21695); Phosphatidylglycerophosphatase and protein-tyrosine phosphatase 1 (PTPMT1, Q8WUK0); 1-acyl-sn-glycerol-3-phosphate acyltransferase epsilon (AGPAT5, Q9NUQ2)

Metabolites
Anteisoheptadecanoyl-CoA; Anteisotridecanoyl-CoA; CDP-DG(a-13:0/a-17:0); CDP-DG(i-24:0/i-16:0); CL(a-13:0/a-17:0/i-24:0/i-16:0); Coenzyme A; Cytidine monophosphate; Cytidine triphosphate; Dihydroxyacetone phosphate; Glycerol 3-phosphate; Hydrogen Ion; LPA(a-13:0/0:0); NAD; NADH; PA(a-13:0/a-17:0); PG(a-13:0/a-17:0); PGP(a-13:0/a-17:0); Phosphate; Pyrophosphate; Water

Summary
Cardiolipin (CL) is an important component of the inner mitochondrial membrane where it constitutes about 20% of the total lipid composition. It is essential for the optimal function of numerous enzymes that are involved in mitochondrial energy metabolism. (Wikipedia) Cardiolipin biosynthesis occurs mainly in the mitochondria, but there also exists an alternative synthesis route for CDP-diacylglycerol that takes place in the endoplasmic reticulum. This second route may supplement this pathway. All membrane-localized enzymes are coloured dark green in the image. First, dihydroxyacetone phosphate (or glycerone phosphate) from glycolysis is used by the cytosolic enzyme glycerol-3-phosphate dehydrogenase [NAD(+)] to synthesize sn-glycerol 3-phosphate. Second, the mitochondrial outer membrane enzyme glycerol-3-phosphate acyltransferase esterifies an acyl-group to the sn-1 position of sn-glycerol 3-phosphate to form 1-acyl-sn-glycerol 3-phosphate (lysophosphatidic acid or LPA). Third, the enzyme 1-acyl-sn-glycerol-3-phosphate acyltransferase converts LPA into phosphatidic acid (PA or 1,2-diacyl-sn-glycerol 3-phosphate) by esterifying an acyl-group to the sn-2 position of the glycerol backbone. PA is then transferred to the inner mitochondrial membrane to continue cardiolipin synthesis. Fourth, magnesium-dependent phosphatidate cytidylyltransferase catalyzes the conversion of PA into CDP-diacylglycerol. Fifth, CDP-diacylglycerol--glycerol-3-phosphate 3-phosphatidyltransferase synthesizes phosphatidylglycerophosphate (PGP). Sixth, phosphatidylglycerophosphatase and protein-tyrosine phosphatase dephosphorylates PGP to form phosphatidylglycerol (PG). Last, cardiolipin synthase catalyzes the synthesis of cardiolipin by transferring a phosphatidyl group from a second CDP-diacylglycerol to PG. It requires a divalent metal cation cofactor. Newly synthesized cardiolipins undergo remodeling, a process carried out by the enzyme tafazzin. A mutated tafazzin gene disrupts this post-synthetic remodeling and causes Barth syndrome (BTHS), an X-linked human disease (PMID: 16973164). BTHS patients seem to lack acyl specificity and consequently, many potential cardiolipin species can exist (PMID: 16226238).

References
PMID 16678169, PMID 21173190, PMID 22409430, PMID 18238778, PMID 16460752, PMID 24549054, PMID 7772607, PMID 14702039, PMID 17974005